286138.0 (lanl/friendlyNets): Glycerolipid metabolism
Organism: uncultured Dorea sp.
3 reactions and 3 genes.
The model file names no subsystems; reactions are grouped by the subsystem or pathway that their identifiers have in BiGG, VMH, KEGG or MetaCyc, so a group may be only a fragment of its pathway.

- ATP + Glycerol => ADP + H+ + Glycerol-3-phosphate in the cytosol. ATP:glycerol 3-phosphotransferase (EC 2.7.1.30), encoded by SCH87855.1.
- NAD + Glycerol <=> NADH + H+ + D-Glyceraldehyde in the cytosol. Glycerol:NAD+ oxidoreductase (EC 1.1.1.-, 1.1.1.1, 1.1.1.21), encoded by SCH05490.1.
- H2O + NAD + D-Glyceraldehyde => NADH + 2 H+ + Glycerate in the cytosol. D-Glyceraldehyde:NAD+ oxidoreductase (EC 1.2.1.3), encoded by SCH92815.1.